One subsystem of Model Exported from COBRA Toolbox (hongzhonglu/yeast_GEM_multi_omics_analysis), a genome-scale metabolic model of Saccharomyces cerevisiae S288C: 13 reactions and 22 genes.

1. 5-aminolevulinate synthase
   H+ + L-glycine + succinyl-CoA -> 5-aminolevulinate + carbon dioxide + coenzyme A  (cytoplasm)
   Genes: HEM1 [YDR232W]

2. porphobilinogen synthase
   2 5-aminolevulinate -> H+ + 2 H2O + porphobilinogen  (cytoplasm)
   Genes: HEM2 [YGL040C]

3. hydroxymethylbilane synthase
   H2O + 4 porphobilinogen -> 4 ammonium + preuroporphyrinogen  (cytoplasm)
   Genes: HEM3 [YDL205C]

4. uroporphyrinogen-III synthase
   preuroporphyrinogen -> H2O + uroporphyrinogen III  (cytoplasm)
   Genes: HEM4 [YOR278W]

5. uroporphyrinogen decarboxylase (uroporphyrinogen III)
   4 H+ + uroporphyrinogen III -> 4 carbon dioxide + coproporphyrinogen III  (cytoplasm)
   Genes: HEM12 [YDR047W]

6. coproporphyrinogen oxidase (O2 required)
   coproporphyrinogen III + 2 H+ + oxygen -> 2 carbon dioxide + 2 H2O + protoporphyrinogen  (cytoplasm)
   Genes: HEM13 [YDR044W]

7. protoporphyrinogen oxidase
   3 oxygen + 2 protoporphyrinogen -> 6 H2O + 2 protoporphyrin  (cytoplasm)
   Genes: HEM14 [YER014W]

8. ferrochelatase
   iron(2+) + protoporphyrin -> ferroheme b + 2 H+  (cytoplasm)
   Genes: HEM15 [YOR176W]

9. Heme O synthase
   farnesyl diphosphate + ferroheme b + H2O -> diphosphate + heme o  (cytoplasm)
   Genes: COX10 [YPL172C]

10. heme O monooxygenase
   heme o + NADH + oxygen -> H2O + heme a + NAD  (cytoplasm)
   Genes: COX15 [YER141W] or (ARH1 [YDR376W] and YAH1 [YPL252C])

11. Cytochrome c apocytochrome-c-lyase
   Cytochrome c <-> ferroheme b + Apocytochrome c  (cytoplasm)
   Genes: CYC3 [YAL039C] or CYT2 [YKL087C]
   Note: added after new annotation (PR #142) | MetaNetX ID curated (PR #220)

12. Fe(II):oxygen oxidoreductase; Fe2+:oxygen oxidoreductase
   4 H+ + 4 iron(2+) + oxygen <-> 2 H2O + 4 iron(3+)  (cytoplasm)
   Genes: YFH1 [YDL120W]
   Note: added after new annotation (PR #142)

13. Fe(II):NADP+ oxidoreductase
   NADPH + 2 iron(3+) <-> H+ + 2 iron(2+) + NADP(+)  (cytoplasm)
   Genes: FRE8 [YLR047C] or FRE2 [YKL220C] or FRE1 [YLR214W] or FRE4 [YNR060W] or FRE7 [YOL152W] or FRE3 [YOR381W] or FRE5 [YOR384W]
   Note: added after new annotation (PR #142)

Genes: HEM1, HEM13, HEM15, COX15, ARH1, YAH1, COX10, HEM3, HEM2, HEM14, HEM12, HEM4, CYC3, CYT2, YFH1, FRE8, FRE2, FRE1, FRE4, FRE7, FRE3, FRE5

Subsystem: Porphyrin and chlorophyll metabolism